Drug metabolism in Escherichia coli O104 H4 str Ec11 5603
Subsystem of AGORA2 Escherichia coli O104 H4 str Ec11 5603, a genome-scale metabolic model of Escherichia coli O104 H4 str Ec11 5603, version 2.01. It holds 185 reactions and 4 genes.

1. 1-hydroxy S-ibuprofen beta-glucuronidase
   1-hydroxy S-ibuprofen-glucuronide + H2O => 1-hydroxy S-ibuprofen + D-glucuronate + H+  (cytosol)
   Genes: 1240765.3.2288_56.peg

2. 1-OH-midazolam-glucuronide beta-glucuronidase
   1-OH-midazolam-glucuronide + H2O => 1-OH-midazolam + D-glucuronate  (cytosol)
   Genes: 1240765.3.2288_56.peg

3. 2-hydroxy-atorvastatin-acyl-glucuronide beta-glucuronidase
   2-hydroxy-atorvastatin-acyl-glucuronide + H2O => 2-hydroxy-atorvastatin-acid / ortho-hydroxy-atorvastatin acid + D-glucuronate + H+  (cytosol)
   Genes: 1240765.3.2288_56.peg

4. 2-hydroxy-atorvastatin-lactone-glucuronide beta-glucuronidase
   2-hydroxy-atorvastatin-lactone-glucuronide + H2O => 2-hydroxy-atorvastatin-lactone / ortho-hydroxy-atorvastatin lactone + D-glucuronate  (cytosol)
   Genes: 1240765.3.2288_56.peg

5. 2-hydroxy-S-ibuprofen beta-glucuronidase
   2-hydroxy S-ibuprofen-glucuronide + H2O => 2-hydroxy-S-ibuprofen + D-glucuronate + H+  (cytosol)
   Genes: 1240765.3.2288_56.peg

6. 2-Hydroxy Carbamazepine Glucuronide beta-glucuronidase
   2-Hydroxy Carbamazepine Glucuronide + H2O => 2-Hydroxycarbamazepine + D-glucuronate  (cytosol)
   Genes: 1240765.3.2288_56.peg

7. 2-Hydroxymetronidazole Glucuronide beta-glucuronidase
   2-Hydroxymetronidazole Glucuronide + H2O => 2-Hydroxymetronidazole + D-glucuronate  (cytosol)
   Genes: 1240765.3.2288_56.peg

8. 3-hydroxy S-ibuprofen beta-glucuronidase
   3-hydroxy S-ibuprofen-glucuronide + H2O => 3-hydroxy S-ibuprofen + D-glucuronate + H+  (cytosol)
   Genes: 1240765.3.2288_56.peg

9. 3-Hydroxy Carbamazepine Glucuronide beta-glucuronidase
   3-Hydroxy Carbamazepine Glucuronide + H2O => 3-Hydroxycarbamazepine + D-glucuronate  (cytosol)
   Genes: 1240765.3.2288_56.peg

10. 3-Hydroxydesloratadine Glucuronide beta-glucuronidase
   3-Hydroxydesloratadine Glucuronide + H2O => 3-Hydroxydesloratadine + D-glucuronate  (cytosol)
   Genes: 1240765.3.2288_56.peg

11. 3-Hydroxy N-Desethylamiodarone Glucuronide (3-Hydroxy_MDEA_Glc) (M15) beta-glucuronidase
   3-Hydroxy N-Desethylamiodarone Glucuronide (3-Hydroxy_MDEA_Glc) (M15) + H2O => 3-Hydroxy N-Desethylamiodarone (3-Hydroxy_MDEA) (M8) + D-glucuronate  (cytosol)
   Genes: 1240765.3.2288_56.peg

12. 3-Hydroxymorphinan O-Glucuronide beta-glucuronidase
   3-Hydroxymorphinan O-Glucuronide + H2O => 3-Hydroxymorphinan + D-glucuronate  (cytosol)
   Genes: 1240765.3.2288_56.peg

13. 4-Dehydroxytempol 1-O-Glucuronide beta-glucuronidase
   4-Dehydroxytempol 1-O-Glucuronide + H2O => 4-Dehydroxytempol + D-glucuronate + H+  (cytosol)
   Genes: 1240765.3.2288_56.peg

14. 4-OH-midazolam-glucuronide beta-glucuronidase
   4-OH-midazolam-glucuronide + H2O => 4-OH-midazolam + D-glucuronate  (cytosol)
   Genes: 1240765.3.2288_56.peg

15. 4-Hydroxydiclofenac Glucuronide beta-glucuronidase
   4-Hydroxydiclofenac Glucuronide + H2O => 4-Hydroxydiclofenac + D-glucuronate + H+  (cytosol)
   Genes: 1240765.3.2288_56.peg

16. 4-Hydroxybenzyl Ketoprofen Glucuronide beta-glucuronidase
   4-Hydroxybenzyl Ketoprofen Glucuronide + H2O => 4-Hydroxybenzyl Ketoprofen + D-glucuronate + H+  (cytosol)
   Genes: 1240765.3.2288_56.peg

17. 4-Hydroxy Levamisole Glucuronide beta-glucuronidase
   4-Hydroxy Levamisole Glucuronide + H2O => 4-Hydroxy Levamisole (M1) + D-glucuronate  (cytosol)
   Genes: 1240765.3.2288_56.peg

18. 4-Hydroxymethamphetamine Glucuronide beta-glucuronidase
   4-Hydroxymethamphetamine Glucuronide + H2O => 4-Hydroxymethamphetamine + D-glucuronate + H+  (cytosol)
   Genes: 1240765.3.2288_56.peg

19. 4-Hydroxypropranolol Glucuronide beta-glucuronidase
   4-Hydroxypropranolol Glucuronide + H2O => 4-Hydroxypropanolol + D-glucuronate  (cytosol)
   Genes: 1240765.3.2288_56.peg

20. 4-Hydroxy Triazolam Glucuronide beta-glucuronidase
   4-Hydroxy Triazolam Glucuronide + H2O => 4-Hydroxytriazolam + D-glucuronate  (cytosol)
   Genes: 1240765.3.2288_56.peg

21. 4-Hydroxyvoriconazole Glucuronide beta-glucuronidase
   4-Hydroxyvoriconazole Glucuronide + H2O => 4-Hydroxyvoriconazole + D-glucuronate + H+  (cytosol)
   Genes: 1240765.3.2288_56.peg

22. Dihydrouracil Dehydrogenase (NADP) (5,6-dihydro-fluorouracil)
   5,6-Dihydro-5-fluorouracil + NADP+ <=> 5-Fluorouracil + H+ + NADPH  (cytosol)
   Genes: 1240765.3.2983_36.peg

23. 5-hydroxy-fluvastatin-glucuronide beta-glucuronidase
   5-hydroxy-fluvastatin-glucuronide + H2O => 5-hydroxy-fluvastatin + D-glucuronate  (cytosol)
   Genes: 1240765.3.2288_56.peg

24. 5-Hydroxy-Sulfapyridine-O-Glucuronide beta-glucuronidase
   5-Hydroxy-Sulfapyridine-O-Glucuronide + H2O => 5-Hydroxy-Sulfapyridine + D-glucuronate + H+  (cytosol)
   Genes: 1240765.3.2288_56.peg

25. 6-beta-OH-gliclazide-glucuronide beta-glucuronidase
   6-beta-OH-gliclazide-glucuronide + H2O => 6-beta-OH-gliclazide + D-glucuronate  (cytosol)
   Genes: 1240765.3.2288_56.peg

26. 6-hydroxy-fluvastatin-glucuronide beta-glucuronidase
   6-hydroxy-fluvastatin-glucuronide + H2O => 6-hydroxy-fluvastatin + D-glucuronate  (cytosol)
   Genes: 1240765.3.2288_56.peg

27. 7-beta-OH-gliclazide beta-glucuronidase
   7-beta-OH-gliclazide-glucuronide + H2O => 7-beta-OH-gliclazide + D-glucuronate  (cytosol)
   Genes: 1240765.3.2288_56.peg

28. 7-hydroxy-Efavirenz Glucuronide beta-glucuronidase
   7-hydroxy-Efavirenz Glucuronide + H2O => 7-hydroxy-Efavirenz + D-glucuronate + H+  (cytosol)
   Genes: 1240765.3.2288_56.peg

29. 8 14-Dihydroxyefavirenz Glucuronide beta-glucuronidase
   8,14-Dihydroxyefavirenz Glucuronide + H2O => 8,14-Dihydroxyefavirenz + D-glucuronate + H+  (cytosol)
   Genes: 1240765.3.2288_56.peg

30. 8-hydroxy-Efavirenz Glucuronide beta-glucuronidase
   8-hydroxy-Efavirenz Glucuronide + H2O => 8-hydroxy-Efavirenz + D-glucuronate + H+  (cytosol)
   Genes: 1240765.3.2288_56.peg

31. 5-aminosalicylic acid acetylation
   5-Aminosalicylic Acid (Mesalamine) + Acetyl-CoA => N-Acetyl-5-Aminosalicylic Acid + CoA  (cytosol)
   Genes: 1240765.3.2079_48.peg

32. Acetaminophen glucuronide beta-glucuronidase
   Acetaminophen glucuronide + H2O => acetaminophen/ paracetamol + D-glucuronate  (cytosol)
   Genes: 1240765.3.2288_56.peg

33. Acetaminophen Glucuronide beta-glucuronidase
   Acetaminophen Glucuronide + H2O => acetaminophen/ paracetamol + D-glucuronate  (cytosol)
   Genes: 1240765.3.2288_56.peg

34. Acetyl 4-Aminobenzoylglycine Glucuronide beta-glucuronidase
   Acetyl 4-Aminobenzoylglycine Glucuronide + H2O => Acetyl 4-Aminobenzoylglycine + D-glucuronate  (cytosol)
   Genes: 1240765.3.2288_56.peg

35. Glycerone Phosphate Phosphohydrolase (Fostamatinib), periplasmatic
   O2 [periplasm] + R788 (Fostamatinib) [periplasm] => CO2 [periplasm] + H+ [cytosol] + phosphate [cytosol] + R406 [periplasm]

36. 4-Hydroxyalprazolam Glucuronide beta-glucuronidase
   4-Hydroxyalprazolam Glucuronide + H2O => 4-Hydroxyalprazolam + D-glucuronate  (cytosol)
   Genes: 1240765.3.2288_56.peg

37. Alpha-Hydroxyalprazolam Glucuronide beta-glucuronidase
   Alpha-Hydroxyalprazolam Glucuronide + H2O => Alpha-Hydroxyalprazolam + D-glucuronate  (cytosol)
   Genes: 1240765.3.2288_56.peg

38. Desmethylalfentanil Glucuronide (AM14 Glucuronide) beta-glucuronidase
   Desmethylalfentanil Glucuronide (AM14 Glucuronide) + H2O => Desmethylalfentanil (AM14) + D-glucuronate + H+  (cytosol)
   Genes: 1240765.3.2288_56.peg

39. AM1c-glucuronide (cyclosporine) beta-glucuronidase
   AM1c-glucuronide (cyclosporine) + H2O => AM1c (cyclosporine) + D-glucuronate  (cytosol)
   Genes: 1240765.3.2288_56.peg

40. N-(4-Hydroxyphenyl)Propanamide Glucuronide (AM5 Glucuronide) beta-glucuronidase
   N-(4-Hydroxyphenyl)Propanamide Glucuronide (AM5 Glucuronide) + H2O => N-(4-Hydroxyphenyl)Propanamide (AM5) + D-glucuronate + H+  (cytosol)
   Genes: 1240765.3.2288_56.peg

41. Desmethylnoralfentanil Glucuronide (AM6 Glucuronide) beta-glucuronidase
   Desmethylnoralfentanil Glucuronide (AM6 Glucuronide) + H2O => Desmethylnoralfentanil (AM6) + D-glucuronate + H+  (cytosol)
   Genes: 1240765.3.2288_56.peg

42. Carboxylamiodarone Glucuronide (M19) beta-glucuronidase
   Carboxylamiodarone Glucuronide (M19) + H2O => Carboxylamiodarone (M12) + D-glucuronate + H+  (cytosol)
   Genes: 1240765.3.2288_56.peg

43. Amiodarone Glucuronide (M16) beta-glucuronidase
   Amiodarone Glucuronide (M16) + H2O => Amiodarone + D-glucuronate + H+  (cytosol)
   Genes: 1240765.3.2288_56.peg

44. Amantadine M6 Glucuronide beta-glucuronidase
   Amantadine M6 Glucuronide + H2O => Oxidation Product Of M3 M6 + D-glucuronate  (cytosol)
   Genes: 1240765.3.2288_56.peg

45. 4-Aminobenzoylglycine Glucuronide beta-glucuronidase
   4-Aminobenzoylglycine Glucuronide + H2O => 4-Aminobenzoylglycine + D-glucuronate  (cytosol)
   Genes: 1240765.3.2288_56.peg

46. atorvastatin-acyl-glucuronide / G2 beta-glucuronidase
   atorvastatin-acyl-glucuronide / G2 => atorvastatin-lactone + D-glucuronate  (cytosol)
   Genes: 1240765.3.2288_56.peg

47. atorvastatin-ether-glucuronide -G1 beta-glucuronidase
   atorvastatin-ether-glucuronide -G1 + 2 H2O => atorvastatin-acid + 2 D-glucuronate  (cytosol)
   Genes: 1240765.3.2288_56.peg

48. atorvastatin-lactone-ether-glucuronide / G3 beta-glucuronidase
   atorvastatin-lactone-ether-glucuronide / G3 + H2O => atorvastatin-lactone + D-glucuronate  (cytosol)
   Genes: 1240765.3.2288_56.peg

49. Bis-(P-Hydroxy-Phenyl)-Pyridyl-2-Methane Glucuronide beta-glucuronidase
   Bis-(P-Hydroxy-Phenyl)-Pyridyl-2-Methane Glucuronide + H2O => (Bis-(P-Hydroxyphenyl)-Pyridyl-2-Methane + D-glucuronate + H+  (cytosol)
   Genes: 1240765.3.2288_56.peg

50. BILR M10 beta-glucuronidase
   BILR M10 + H2O => BILR 355 + D-glucuronate + H+  (cytosol)
   Genes: 1240765.3.2288_56.peg

51. BILR M12 beta-glucuronidase
   BILR M12 + H2O => BILR M7 + D-glucuronate + H+  (cytosol)
   Genes: 1240765.3.2288_56.peg

52. BILR M15 beta-glucuronidase
   BILR M15 + H2O => BILR M14 + D-glucuronate + H+  (cytosol)
   Genes: 1240765.3.2288_56.peg

53. BILR M16 beta-glucuronidase
   BILR M16 + H2O => BILR 355 + D-glucuronate + H+  (cytosol)
   Genes: 1240765.3.2288_56.peg

54. Bosentan Glucuronide beta-glucuronidase
   Bosentan Glucuronide + H2O => Bosentan + D-glucuronate + H+  (cytosol)
   Genes: 1240765.3.2288_56.peg

55. Benzoic Acid Glucuronide beta-glucuronidase
   Benzoic Acid Glucuronide + H2O => benzoate + D-glucuronate + H+  (cytosol)
   Genes: 1240765.3.2288_56.peg

56. Chloramphenicol Microbiota nitroreduction, periplasmatic
   Chloramphenicol [periplasm] + H+ [cytosol] + NADPH [cytosol] <=> H2O [cytosol] + NADP+ [cytosol] + Nitrosochloramphenicol [periplasm]

57. S-carboxy ibuprofen beta-glucuronidase
   S-carboxy ibuprofen glucuronide + H2O => S-carboxy ibuprofen + D-glucuronate + H+  (cytosol)
   Genes: 1240765.3.2288_56.peg

58. Carbamazepine Glucuronide beta-glucuronidase
   Carbamazepine Glucuronide + H2O => Carbamazepine + D-glucuronate  (cytosol)
   Genes: 1240765.3.2288_56.peg

59. Cytochrome Cbb3 oxidase (Ubiquinol), periplasmatic
   4 H+ [cytosol] + 0.5 O2 [cytosol] + Ubiquinol-8 [cytosol] => H2O [cytosol] + 4 H+ [periplasm] + Ubiquinone-8 [cytosol]

60. CD6168 Glucuronide beta-glucuronidase
   CD6168 Glucuronide + H2O => CD6168 + D-glucuronate + 2 H+  (cytosol)
   Genes: 1240765.3.2288_56.peg

61. Chloramphenicol 3-Glucuronide beta-glucuronidase
   Chloramphenicol 3-Glucuronide + H2O => Chloramphenicol + D-glucuronate  (cytosol)
   Genes: 1240765.3.2288_56.peg

62. Carboxycelecoxib Glucuronide beta-glucuronidase
   Carboxycelecoxib Glucuronide + H2O => Carboxycelecoxib + D-glucuronate + H+  (cytosol)
   Genes: 1240765.3.2288_56.peg

63. Celecoxib Glucuronide beta-glucuronidase
   Celecoxib Glucuronide + H2O => Celecoxib + D-glucuronate  (cytosol)
   Genes: 1240765.3.2288_56.peg

64. Clopidogrel Acyl-Beta-D-Glucuronide beta-glucuronidase
   Clopidogrel Acyl-Beta-D-Glucuronide + H2O => Clopidogrel Carboxylic Acid + D-glucuronate  (cytosol)
   Genes: 1240765.3.2288_56.peg

65. cerivastatin-M1-glucuronide beta-glucuronidase
   cerivastatin-M1-glucuronide + H2O => cerivastatin-M1 + D-glucuronate  (cytosol)
   Genes: 1240765.3.2288_56.peg

66. cerivastatin-M23-glucuronide beta-glucuronidase
   cerivastatin-M23-glucuronide + H2O => cerivastatin-M23 + D-glucuronate  (cytosol)
   Genes: 1240765.3.2288_56.peg

67. Clonazepam Microbiota nitroreduction, periplasmatic
   Clonazepam [periplasm] + 3 H+ [cytosol] + 3 NADPH [cytosol] <=> 7-Aminoclonazepam [periplasm] + 2 H2O [cytosol] + 3 NADP+ [cytosol]

68. Deaminated Amiodarone Glucuronide (M14) beta-glucuronidase
   Deaminated Amiodarone Glucuronide (M14) + H2O => Deaminated Amiodarone (M5) + D-glucuronate  (cytosol)
   Genes: 1240765.3.2288_56.peg

69. Diclofenac Acyl Glucuronide beta-glucuronidase
   Diclofenac Acyl Glucuronide + H2O => Diclofenac + D-glucuronate + H+  (cytosol)
   Genes: 1240765.3.2288_56.peg

70. Di-N-Desethylamiodarone Glucuronide Conjugate (DDEA_Glc) beta-glucuronidase
   Di-N-Desethylamiodarone Glucuronide Conjugate (DDEA_Glc) + H2O => Di-N-Desethylamiodarone (DDEA) + D-glucuronate  (cytosol)
   Genes: 1240765.3.2288_56.peg

71. Desmethylastemozole Glucuronide beta-glucuronidase
   Desmethylastemozole Glucuronide + H2O => Desmethylastemizole + D-glucuronate  (cytosol)
   Genes: 1240765.3.2288_56.peg

72. Digoxin 16-Glucuronide beta-glucuronidase
   Digoxin 16-Glucuronide + H2O => Digoxin + D-glucuronate + H+  (cytosol)
   Genes: 1240765.3.2288_56.peg

73. Deleobuvir Glucuronide beta-glucuronidase
   Deleobuvir Glucuronide + H2O => Deleobuvir + D-glucuronate + 2 H+  (cytosol)
   Genes: 1240765.3.2288_56.peg

74. Donepezil Metabolite M11 beta-glucuronidase
   Donepezil Metabolite M11 + H2O => 6-O-Desmethyldonepezil + D-glucuronate  (cytosol)
   Genes: 1240765.3.2288_56.peg

75. Donepezil Metabolite M12 beta-glucuronidase
   Donepezil Metabolite M12 + H2O => 5-O-Desmethyl Donepezil + D-glucuronate  (cytosol)
   Genes: 1240765.3.2288_56.peg

76. Donepezil Metabolite M13 beta-glucuronidase
   Donepezil Metabolite M13 + H2O => Donepezil Metabolite M9 + D-glucuronate  (cytosol)
   Genes: 1240765.3.2288_56.peg

77. Donepezil Metabolite M14 beta-glucuronidase
   Donepezil Metabolite M14 + H2O => Donepezil Metabolite M9 + D-glucuronate  (cytosol)
   Genes: 1240765.3.2288_56.peg

78. Etravarine Dihydroxylated Glucuronide beta-glucuronidase
   Etravarine Dihydroxylated Glucuronide + H2O => Etravarine Dihydroxylated (M4, M5, M6) + D-glucuronate + H+  (cytosol)
   Genes: 1240765.3.2288_56.peg

79. Dihydroxyvoriconazole Glucuronide beta-glucuronidase
   Dihydroxyvoriconazole Glucuronide + H2O => Dihydroxyvoriconazole + D-glucuronate + H+  (cytosol)
   Genes: 1240765.3.2288_56.peg

80. Dextrorphan O-Glucuronide beta-glucuronidase
   Dextrorphan O-Glucuronide + H2O => Dextrorphan + D-glucuronate + H+  (cytosol)
   Genes: 1240765.3.2288_56.peg

81. Efavirenz Glucuronide beta-glucuronidase
   Efavirenz Glucuronide + H2O => Efavirenz + D-glucuronate + H+  (cytosol)
   Genes: 1240765.3.2288_56.peg

82. Eltrombopag Glucuronide (M2) beta-glucuronidase
   Eltrombopag Glucuronide (M2) + H2O => Eltrombopag + D-glucuronate + H+  (cytosol)
   Genes: 1240765.3.2288_56.peg

83. Eltrombopag M4 (Glucuronide Conjugate) beta-glucuronidase
   Eltrombopag M4 (Glucuronide Conjugate) + H2O => D-glucuronate + H+ + Sb_Y (Intermediate Of M4)  (cytosol)
   Genes: 1240765.3.2288_56.peg

84. Estradiol-17-glucuronide beta-glucuronidase
   17beta-estradiol 3-glucosiduronic acid + H2O => Estradiol c + D-glucuronate + H+  (cytosol)
   Genes: 1240765.3.2288_56.peg

85. Estriol-16-glucuronide beta-glucuronidase
   16-Glucuronide-estriol + H2O => Estriol c + D-glucuronate + H+  (cytosol)
   Genes: 1240765.3.2288_56.peg

86. Estrone-3-glucuronide beta-glucuronidase
   estrone 3-glucosiduronic acid + H2O => Estrone cytosol + D-glucuronate + H+  (cytosol)
   Genes: 1240765.3.2288_56.peg

87. Ezetimibe Glucuronide beta-glucuronidase
   Ezetimibe Glucuronide + H2O => Ezetimibe + D-glucuronate  (cytosol)
   Genes: 1240765.3.2288_56.peg

88. Cytosine Deaminase (5-Fluorocytosine)
   5-Fluorocytosine + H2O + H+ => 5-Fluorouracil + Ammonium  (cytosol)
   Genes: 1240765.3.697.peg

89. Cytosine Deaminase (5-Fluorocytosine), periplasmatic
   5-Fluorocytosine + H2O + H+ => 5-Fluorouracil + Ammonium  (periplasm)

90. fluvstatin-glucuronide beta-glucuronidase
   fluvstatin-glucuronide + H2O => fluvastatin + D-glucuronate  (cytosol)
   Genes: 1240765.3.2288_56.peg

91. des-isopropyl-dihydro-fluvastatin-tetranor-glucuronide beta-glucuronidase
   des-isopropyl-dihydro-fluvastatin-tetranor-glucuronide + H2O => des-isopropyl-dihydro-fluvastatin-tetranor + D-glucuronate  (cytosol)
   Genes: 1240765.3.2288_56.peg

92. Galantamine Glucuronide beta-glucuronidase
   Galantamine Glucuronide + H2O => D-glucuronate + Galantamine  (cytosol)
   Genes: 1240765.3.2288_56.peg

93. Gemfibrozil 1-O-Beta-Glucuronide beta-glucuronidase
   Gemfibrozil 1-O-Beta-Glucuronide + H2O => D-glucuronate + Gemfibrozil + H+  (cytosol)
   Genes: 1240765.3.2288_56.peg

94. M3 Glucuronide beta-glucuronidase
   M3 Glucuronide + H2O => D-glucuronate + Gemfibrozil M3 (Benzoic Acid Metabolite) + H+  (cytosol)
   Genes: 1240765.3.2288_56.peg

95. M2 Glucuronide beta-glucuronidase
   M2 Glucuronide + H2O => D-glucuronate + Gemfibrozil M2 (Benzyl Alcohol Metabolite) + H+  (cytosol)
   Genes: 1240765.3.2288_56.peg

96. M1 Glucuronide beta-glucuronidase
   M1 Glucuronide + H2O => D-glucuronate + Gemfibrozil M1 (4-Ring Hydroxylated Metabolite) + H+  (cytosol)
   Genes: 1240765.3.2288_56.peg

97. glucuronide-thiomethyl-acetaminophen conjugate beta-glucuronidase
   glucuronide-thiomethyl-acetaminophen conjugate + H2O => D-glucuronate + thiomethyl-conjugate-acetaminophen  (cytosol)
   Genes: 1240765.3.2288_56.peg

98. H+/K+ Gastric/Non-Gastric P-ATPase And ABC ATPase, periplasmatic, EC 3.6.3.10, 3.6.3.12
   ATP [cytosol] + H2O [cytosol] + potassium [periplasm] => ADP [cytosol] + H+ [periplasm] + potassium [cytosol] + phosphate [cytosol]

99. Hesperetin 3 7-Diglucuronide beta-glucuronidase
   H2O + Hesperetin 3,7-Diglucuronide => D-glucuronate + Hesperetin 7-O-Glucuronide (Aglycone Of Hesperidin)  (cytosol)
   Genes: 1240765.3.2288_56.peg

100. Hesperetin 7-O-Glucuronide (Aglycone Of Hesperidin) beta-glucuronidase
   H2O + Hesperetin 7-O-Glucuronide (Aglycone Of Hesperidin) => D-glucuronate + Hesperetin  (cytosol)
   Genes: 1240765.3.2288_56.peg

101. Hesperetin 3 7-Diglucuronide beta-glucuronidase
   H2O + Hesperetin 3,7-Diglucuronide => D-glucuronate + Hesperetin 3-O-Glucuronide (Aglycone Of Hesperidin)  (cytosol)
   Genes: 1240765.3.2288_56.peg

102. Hesperetin 3-O-Glucuronide (Aglycone Of Hesperidin) beta-glucuronidase
   H2O + Hesperetin 3-O-Glucuronide (Aglycone Of Hesperidin) => D-glucuronate + Hesperetin  (cytosol)
   Genes: 1240765.3.2288_56.peg

103. Hesperetin 3-O-Glucuronide 7-Sulfate beta-glucuronidase
   H2O + Hesperetin 3-O-Glucuronide 7-Sulfate => D-glucuronate + H+ + Hesperetin 7-O-Sulfate  (cytosol)
   Genes: 1240765.3.2288_56.peg

104. Hesperetin 7-O-Glucuronide 3-Sulfate beta-glucuronidase
   H2O + Hesperetin 7-O-Glucuronide 3-Sulfate => D-glucuronate + H+ + Hesperetin 3-O-Sulfate  (cytosol)
   Genes: 1240765.3.2288_56.peg

105. ibuprofen acyl glucuronide beta-glucuronidase
   H2O + ibuprofen acyl glucuronide => D-glucuronate + H+ + ibuprofen-S  (cytosol)
   Genes: 1240765.3.2288_56.peg

106. Indomethacin Glucuronide beta-glucuronidase
   H2O + Indomethacin Glucuronide => D-glucuronate + H+ + Indomethacin  (cytosol)
   Genes: 1240765.3.2288_56.peg

107. Indanyl Glucuronide M1 beta-glucuronidase
   H2O + Indanyl Glucuronide M1 => D-glucuronate + H+ + Indinavir  (cytosol)
   Genes: 1240765.3.2288_56.peg

108. 5-aminosalicylic acid acetylation
   Acetyl-CoA + Isoniazid <=> N-Acetylisoniazid + CoA  (cytosol)
   Genes: 1240765.3.2079_48.peg

109. Isosorbide 5-Mononitrate 2-Beta-D-Glucuronide beta-glucuronidase
   H2O + Isosorbide 5-Mononitrate 2-Beta-D-Glucuronide => D-glucuronate + Isosorbide 5-Mononitrate  (cytosol)
   Genes: 1240765.3.2288_56.peg

110. Ketoprofen Glucuronide beta-glucuronidase
   H2O + Ketoprofen Glucuronide => D-glucuronate + H+ + Ketoprofen (2-(3-Benzoylphenyl)Propionic Acid)  (cytosol)
   Genes: 1240765.3.2288_56.peg

111. Losartan-N1-glucuronide beta-glucuronidase
   H2O + Losartan-N1-glucuronide => D-glucuronate + H+ + Losartan  (cytosol)
   Genes: 1240765.3.2288_56.peg

112. Losartan-M4 (glucuronide derivative) beta-glucuronidase
   H2O + Losartan-M4 (glucuronide derivative) => D-glucuronate + H+ + Losartan-E3174/ losartan-M6  (cytosol)
   Genes: 1240765.3.2288_56.peg

113. Losartan-N2-glucuronide / Losartan-M7 beta-glucuronidase
   H2O + Losartan-N2-glucuronide / Losartan-M7 => D-glucuronate + H+ + Losartan  (cytosol)
   Genes: 1240765.3.2288_56.peg

114. Midazolam-glucuronide beta-glucuronidase
   H2O + Midazolam-Glucuronide => D-glucuronate + H+ + Midazolam  (cytosol)
   Genes: 1240765.3.2288_56.peg

115. Midazolam Glucuronide beta-glucuronidase
   H2O + Midazolam Glucuronide => D-glucuronate + Midazolam  (cytosol)
   Genes: 1240765.3.2288_56.peg

116. Misonidazole Glucuronide beta-glucuronidase
   H2O + Misonidazole Glucuronide => D-glucuronate + Misonidazole  (cytosol)
   Genes: 1240765.3.2288_56.peg

117. Morphine 3-Glucuronide beta-glucuronidase
   H2O + Morphine 3-Glucuronide => D-glucuronate + H+ + Morphine  (cytosol)
   Genes: 1240765.3.2288_56.peg

118. Morphine 6-Glucuronide beta-glucuronidase
   H2O + Morphine 6-Glucuronide => D-glucuronate + H+ + Morphine  (cytosol)
   Genes: 1240765.3.2288_56.peg

119. Metronidazole Beta-D-Glucuronide beta-glucuronidase
   H2O + Metronidazole Beta-D-Glucuronide => D-glucuronate + Metronidazole  (cytosol)
   Genes: 1240765.3.2288_56.peg

120. Nisoldipine (M5) Glucuronide beta-glucuronidase
   H2O + Nisoldipine (M5) Glucuronide => D-glucuronate + H+ + Nisoldipine (M5)  (cytosol)
   Genes: 1240765.3.2288_56.peg

121. Norverapamil Glucuronide beta-glucuronidase
   H2O + H+ + Norverapamil Glucuronide => D-glucuronate + Norverapamil  (cytosol)
   Genes: 1240765.3.2288_56.peg

122. beta-glucuronidase reaction product export Norverapamil, periplasmatic
   Norverapamil [cytosol] => Norverapamil [periplasm]

123. Nitrazepam Microbiota nitroreduction, periplasmatic
   3 H+ [periplasm] + 3 NADPH [cytosol] + Nitrazepam, Benzalin, Neozepam [periplasm] <=> 7-Amino Nitrozepam [periplasm] + 2 H2O [periplasm] + 3 NADP+ [cytosol]

124. N-Hydroxylated Phenacetin Glucuronide beta-glucuronidase
   N-Hydroxylated Phenacetin Glucuronide + H2O => N-Hydroxylated Phenacetin + D-glucuronate  (cytosol)
   Genes: 1240765.3.2288_56.peg

125. O-Desmethylepigalantamine Glucuronide beta-glucuronidase
   H2O + O-Desmethylepigalantamine Glucuronide => D-glucuronate + O-Desmethylepigalantamine  (cytosol)
   Genes: 1240765.3.2288_56.peg

126. O-Desmethylgalantamine Glucuronide beta-glucuronidase
   H2O + O-Desmethylgalantamine Glucuronide => D-glucuronate + O-Desmethylgalantamine  (cytosol)
   Genes: 1240765.3.2288_56.peg

127. Etravarine Monohydroxylated Glucuronide (M7) beta-glucuronidase
   H2O + Etravarine Monohydroxylated Glucuronide (M7) => D-glucuronate + H+ + Etravarine Monohydroxylated (M1, M2, M3)  (cytosol)
   Genes: 1240765.3.2288_56.peg

128. Phenobarbital O-Glucuronide beta-glucuronidase
   H2O + Phenobarbital O-Glucuronide => D-glucuronate + P-Hydroxyphenobarbital  (cytosol)
   Genes: 1240765.3.2288_56.peg

129. 3-(3-Hydroxyphenyl)Propionate Glucuronide beta-glucuronidase
   H2O + 3-(3-Hydroxyphenyl)Propionate Glucuronide => D-glucuronate + p-hydroxyphenylpropionic acid  (cytosol)
   Genes: 1240765.3.2288_56.peg

130. Phenacetin Glucuronide beta-glucuronidase
   H2O + Phenacetin Glucuronide => N-Hydroxylated Phenacetin + D-glucuronate  (cytosol)
   Genes: 1240765.3.2288_56.peg

131. Probenecid Acyl Beta-D-Glucuronide beta-glucuronidase
   H2O + Probenecid Acyl Beta-D-Glucuronide => D-glucuronate + H+ + Probenecid  (cytosol)
   Genes: 1240765.3.2288_56.peg

132. Prontosil Glucuronide beta-glucuronidase
   H2O + Prontosil Glucuronide => D-glucuronate + Prontosil  (cytosol)
   Genes: 1240765.3.2288_56.peg

133. Propranolol Glucuronide beta-glucuronidase
   H2O + Propranolol Glucuronide => D-glucuronate + Propranolol  (cytosol)
   Genes: 1240765.3.2288_56.peg

134. Paroxetine Mii Glucuronide beta-glucuronidase
   H2O + Paroxetine Mii Glucuronide => D-glucuronate + H+ + Paroxetine Mii  (cytosol)
   Genes: 1240765.3.2288_56.peg

135. Paroxetine Mi Glucuronide beta-glucuronidase
   H2O + Paroxetine Mi Glucuronide => D-glucuronate + H+ + Paroxetine Mi  (cytosol)
   Genes: 1240765.3.2288_56.peg

136. pitavastatin-glucuronide beta-glucuronidase
   2 H2O + pitavastatin-glucuronide => 2 D-glucuronate + 2 H+ + pitavastatin  (cytosol)
   Genes: 1240765.3.2288_56.peg

137. pravastatin glucuronide beta-glucuronidase
   H2O + pravastatin glucuronide => D-glucuronate + pravastatin  (cytosol)
   Genes: 1240765.3.2288_56.peg

138. Lactam N-Glucuronide Of R406 beta-glucuronidase
   H2O + Lactam N-Glucuronide Of R406 => D-glucuronate + H+ + R406  (cytosol)
   Genes: 1240765.3.2288_56.peg

139. Glucuronide R529 beta-glucuronidase
   H2O + Glucuronide R529 => D-glucuronate + H+ + R529  (cytosol)
   Genes: 1240765.3.2288_56.peg

140. Regorafenib-glucuronide beta-glucuronidase
   H2O + regorafenib-N-ß-glucuronide => D-glucuronate + H+ + Regorafenib  (cytosol)
   Genes: 1240765.3.2288_56.peg

141. Repaglinide Acyl-Beta-D-Glucuronide beta-glucuronidase
   H2O + Repaglinide Acyl-Beta-D-Glucuronide => D-glucuronate + H+ + Repaglinide  (cytosol)
   Genes: 1240765.3.2288_56.peg

142. SKF 104557 Carbamyl Glucuronide beta-glucuronidase
   H2O + SKF 104557 Carbamyl Glucuronide => CO2 + D-glucuronate + H+ + SKF 104557 (N-Despropyl Ropinirole)  (cytosol)
   Genes: 1240765.3.2288_56.peg

143. SKF 96990 Glucuronide beta-glucuronidase
   H2O + SKF 96990 Glucuronide => D-glucuronate + SKF 96990  (cytosol)
   Genes: 1240765.3.2288_56.peg

144. SKF 89124 Glucuronide beta-glucuronidase
   H2O + SKF 89124 Glucuronide => D-glucuronate + Hydroxy Ropinirole  (cytosol)
   Genes: 1240765.3.2288_56.peg

145. rosuvastatin-glucuronide beta-glucuronidase
   2 H2O + rosuvastatin-glucuronide => 2 D-glucuronate + 2 H+ + rosuvastatin  (cytosol)
   Genes: 1240765.3.2288_56.peg

146. R-6-Hydroxywarfarin Glucuronate beta-glucuronidase
   R-6-Hydroxywarfarin Glucuronate + H2O => R-6-Hydroxywarfarin + D-glucuronate + 2 H+  (cytosol)
   Genes: 1240765.3.2288_56.peg

147. R-7-Hydroxy Warfarin Glucuronate beta-glucuronidase
   R-7-Hydroxy Warfarin Glucuronate + H2O => R-7-Hydroxywarfarin + D-glucuronate + 2 H+  (cytosol)
   Genes: 1240765.3.2288_56.peg

148. R-8-Hydroxywarfarin Glucuronate beta-glucuronidase
   R-8-Hydroxywarfarin Glucuronate + H2O => R-8-Hydroxywarfarin + D-glucuronate + 2 H+  (cytosol)
   Genes: 1240765.3.2288_56.peg

149. SCH 488128 beta-glucuronidase
   H2O + SCH 488128 => Ezetimibe + D-glucuronate  (cytosol)
   Genes: 1240765.3.2288_56.peg

150. SCH 57871 Glucuronide beta-glucuronidase
   H2O + SCH 57871 Glucuronide => D-glucuronate + SCH 57871  (cytosol)
   Genes: 1240765.3.2288_56.peg

151. Selenate reductase (2-demethylmenaquinone), periplasmatic
   2-Demethylmenaquinol 8 [cytosol] + selenate [periplasm] => 2-Demethylmenaquinone 8 [cytosol] + H2O [periplasm] + selenite [periplasm]

152. Selenate reductase (Menaquinol), periplasmatic
   Menaquinol 8 [cytosol] + selenate [periplasm] => H2O [periplasm] + Menaquinone 8 [cytosol] + selenite [periplasm]

153. Nw 1689 Acyl Glucuronide beta-glucuronidase
   H2O + Nw 1689 Acyl Glucuronide => D-glucuronate + H+ + Nw 1689 (N-Dealkylated Safinamide)  (cytosol)
   Genes: 1240765.3.2288_56.peg

154. Sulfathiazole Glucuronide beta-glucuronidase
   H2O + Sulfathiazole Glucuronide => D-glucuronate + Sulfathiazole  (cytosol)
   Genes: 1240765.3.2288_56.peg

155. simvastatin-acyl-glucuronide beta-glucuronidase
   H2O + simvastatin-acyl-glucuronide => D-glucuronate + H+ + simvastatin dihydroxy acid form  (cytosol)
   Genes: 1240765.3.2288_56.peg

156. 2-Sulfamoylacetylphenol Glucuronide beta-glucuronidase
   H2O + 2-Sulfamoylacetylphenol Glucuronide => D-glucuronate + H+ + 2-Sulfamoylacetylphenol  (cytosol)
   Genes: 1240765.3.2288_56.peg

157. SN38 glucuronide beta-glucuronidase
   H2O + SN38 glucuronide => D-glucuronate + H+ + SN-38  (cytosol)
   Genes: 1240765.3.2288_56.peg

158. Sulfinpyrazone Glucuronide beta-glucuronidase
   H2O + Sulfinpyrazone Glucuronide => D-glucuronate + Sulfinpyrazone  (cytosol)
   Genes: 1240765.3.2288_56.peg

159. Sulfinpyrazone Sulfone Glucuronide beta-glucuronidase
   H2O + Sulfinpyrazone Sulfone Glucuronide => D-glucuronate + Sulfinpyrazone Sulfone  (cytosol)
   Genes: 1240765.3.2288_56.peg

160. Sitagliptin M3 (Ether Glucuronide Conjugate Of A Hydroxylated Derivative) beta-glucuronidase
   H2O + Sitagliptin M3 (Ether Glucuronide Conjugate Of A Hydroxylated Derivative) => D-glucuronate + Sitagliptin  (cytosol)
   Genes: 1240765.3.2288_56.peg

161. Sitagliptin M4 (N-Carbomyl Glucuronide Conjugate) beta-glucuronidase
   H2O + H+ + Sitagliptin M4 (N-Carbomyl Glucuronide Conjugate) => CO2 + D-glucuronate + Sitagliptin  (cytosol)
   Genes: 1240765.3.2288_56.peg

162. S-4-Hydroxywarfarin Glucuronate beta-glucuronidase
   S-4-Hydroxywarfarin Glucuronate + H2O => S-4-Hydroxywarfarin + D-glucuronate + 2 H+  (cytosol)
   Genes: 1240765.3.2288_56.peg

163. S-6-Hydroxywarfarin Glucuronate beta-glucuronidase
   S-6-Hydroxywarfarin Glucuronate + H2O => S-6-Hydroxywarfarin + D-glucuronate + 2 H+  (cytosol)
   Genes: 1240765.3.2288_56.peg

164. N-(2-Methyl-3-Chlorophenyl)-Anthranilic Acid beta-glucuronidase
   H2O + N-(2-Methyl-3-Chlorophenyl)-Anthranilic Acid => D-glucuronate + H+ + Tolfenamic Acid  (cytosol)
   Genes: 1240765.3.2288_56.peg

165. Troglitazone Glucuronide beta-glucuronidase
   H2O + Troglitazone Glucuronide => D-glucuronate + Troglitazone  (cytosol)
   Genes: 1240765.3.2288_56.peg

166. NAD(P) transhydrogenase, periplasmatic, EC 1.6.1.1
   2 H+ [periplasm] + NADH [cytosol] + NADP+ [cytosol] => 2 H+ [cytosol] + NAD+ [cytosol] + NADPH [cytosol]

167. N-(2-Hydroxymethyl-3-Chlorophenyl)-Anthranilic Acid beta-glucuronidase
   H2O + N-(2-Hydroxymethyl-3-Chlorophenyl)-Anthranilic Acid => D-glucuronate + H+ + Tolfenamic Acid 2  (cytosol)
   Genes: 1240765.3.2288_56.peg

168. N-(2-Hydroxymethyl-3-Chloro-4-Hydroxyphenyl)-Anthranilic Acid beta-glucuronidase
   H2O + N-(2-Hydroxymethyl-3-Chloro-4-Hydroxyphenyl)-Anthranilic Acid => D-glucuronate + H+ + Tolfenamic Acid 2A  (cytosol)
   Genes: 1240765.3.2288_56.peg

169. N-(2-Formyl-3-Chlorophenyl) Anthranilic Acid beta-glucuronidase
   H2O + N-(2-Formyl-3-Chlorophenyl) Anthranilic Acid => D-glucuronate + H+ + Tolfenamic Acid 3  (cytosol)
   Genes: 1240765.3.2288_56.peg

170. Tolfenamic Acid M4A beta-glucuronidase
   H2O + Tolfenamic Acid M4A => D-glucuronate + H+ + Tolfenamic Acid 1A  (cytosol)
   Genes: 1240765.3.2288_56.peg

171. N-(2-Methyl-3- Chloro-4-Hydroxyphenyl)-Anthranilic Acid beta-glucuronidase
   H2O + N-(2-Methyl-3- Chloro-4-Hydroxyphenyl)-Anthranilic Acid => D-glucuronate + H+ + Tolfenamic Acid 1A  (cytosol)
   Genes: 1240765.3.2288_56.peg

172. Tolfenamic Acid M5A beta-glucuronidase
   H2O + Tolfenamic Acid M5A => D-glucuronate + Tolfenamic Acid 1B  (cytosol)
   Genes: 1240765.3.2288_56.peg

173. Tolfenamic Acid M5B beta-glucuronidase
   H2O + Tolfenamic Acid M5B => D-glucuronate + N-(2-Methyl-3-Chloro-5-Hydroxyphenyl)-Anthranilic Acid  (cytosol)
   Genes: 1240765.3.2288_56.peg

174. N-(2-Methyl-3-Chloro-5-Hydroxyphenyl)-Anthranilic Acid beta-glucuronidase
   H2O + N-(2-Methyl-3-Chloro-5-Hydroxyphenyl)-Anthranilic Acid => D-glucuronate + H+ + Tolfenamic Acid 1B  (cytosol)
   Genes: 1240765.3.2288_56.peg

175. N-(2-Carboxy-3-Chlorophenyl)-Anthranilic Acid beta-glucuronidase
   H2O + N-(2-Carboxy-3-Chlorophenyl)-Anthranilic Acid => D-glucuronate + H+ + Tolfenamic Acid 4  (cytosol)
   Genes: 1240765.3.2288_56.peg

176. N-(2-Methyl-3-Chloro-4-Metoxyphenyl)-Anthranilic Acid beta-glucuronidase
   H2O + N-(2-Methyl-3-Chloro-4-Metoxyphenyl)-Anthranilic Acid => D-glucuronate + H+ + Tolfenamic Acid 1X  (cytosol)
   Genes: 1240765.3.2288_56.peg

177. Telmisartan Glucuronide beta-glucuronidase
   H2O + Telmisartan Glucuronide => D-glucuronate + H+ + Telmisartan  (cytosol)
   Genes: 1240765.3.2288_56.peg

178. Tolcapone N-Acetyl Amino Glucuronide beta-glucuronidase
   H2O + Tolcapone N-Acetyl Amino Glucuronide => D-glucuronate + Tolcapone N-Acetyl Amino Metabolite  (cytosol)
   Genes: 1240765.3.2288_56.peg

179. Tolcapone Amine Glucuronide beta-glucuronidase
   H2O + Tolcapone Amine Glucuronide => D-glucuronate + Tolcapone Amine Derivative  (cytosol)
   Genes: 1240765.3.2288_56.peg

180. Tolcapone 3-Beta-D-Glucuronide beta-glucuronidase
   H2O + Tolcapone 3-Beta-D-Glucuronide => D-glucuronate + Tolcapone  (cytosol)
   Genes: 1240765.3.2288_56.peg

181. Tempol 1-O-Glucuronide And 4-O-Glucoside beta-glucuronidase
   H2O + Tempol 1-O-Glucuronide And 4-O-Glucoside => D-glucuronate + H+ + Tempol 4-O-Glucoside  (cytosol)
   Genes: 1240765.3.2288_56.peg

182. Tempol 4-O-Glucuronide beta-glucuronidase
   H2O + Tempol 4-O-Glucuronide => D-glucuronate + H+ + Tempol Hydroxylamine  (cytosol)
   Genes: 1240765.3.2288_56.peg

183. thiomethyl-sulphoxide-acetaminophen-glucuronide beta-glucuronidase
   H2O + thiomethyl-sulphoxide-acetaminophen-glucuronide => D-glucuronate + thiomethyl-sulphoxide-conjugate-acetaminophen  (cytosol)
   Genes: 1240765.3.2288_56.peg

184. Eltrombopag M3 (Glucuronide Conjugate) beta-glucuronidase
   2 S-Adenosyl-L-homocysteine + Eltrombopag M3 (Glucuronide Conjugate) + 4 H+ + 2 NADH => 2 S-Adenosyl-L-methionine + D-glucuronate + 2 NAD+ + Sb-611855 (Intermediate Of M3)  (cytosol)
   Genes: 1240765.3.2288_56.peg

185. glucuronide-conjugate of 3-methoxy-acetaminophen beta-glucuronidase
   S-Adenosyl-L-methionine + glucuronide-conjugate of 3-methoxy-acetaminophen + H2O => 3-methoxy-acetaminophen + S-Adenosyl-L-homocysteine + D-glucuronate + H+  (cytosol)
   Genes: 1240765.3.2288_56.peg